A KEGG organism pathway
Organism: Pectobacterium odoriferum (Prokaryotes > Bacteria > Enterobacteria > Pectobacterium)
The steps and any description are KEGG's general ones. This genome's genes are matched to them by orthology.

## Reaction sequence 1
Step 1: Nitrate => Nitrite. Nitrite + Acceptor + H2O <=> Nitrate + Reduced acceptor (R00798, EC 1.7.99.-). Catalysed by nitrate reductase / nitrite oxidoreductase, alpha subunit: narZ (BCS7_11515); nitrate reductase / nitrite oxidoreductase, beta subunit: narH (BCS7_11510); assimilatory nitrate reductase catalytic subunit: BCS7_13960; nitrate reductase (cytochrome): BCS7_12110; nitrate reductase (cytochrome), electron transfer subunit: napB (BCS7_12125). Alternatively: Nitrate + Hydroquinone <=> Nitrite + Quinone + H2O (R09497, EC 1.7.5.1). Catalysed by nitrate reductase / nitrite oxidoreductase, alpha subunit: narZ; nitrate reductase / nitrite oxidoreductase, beta subunit: narH. Alternatively: 2 Ferrocytochrome + Nitrate <=> 2 Ferricytochrome + Nitrite + H2O (R03071, EC 1.9.6.1). Catalysed by nitrate reductase (cytochrome): BCS7_12110.
Step 2: Nitrite => Ammonia. Ammonia + 3 NAD+ + 2 H2O <=> Nitrite + 3 NADH + 3 H+ (R00787, EC 1.7.1.15, 1.7.1.4). Catalysed by nitrite reductase [NAD(P)H]: BCS7_13965; nitrite reductase (NADH) large subunit: BCS7_19315; nitrite reductase (NADH) small subunit: nirD (BCS7_19320). Alternatively: Ammonia + 2 H2O + 6 Ferricytochrome c <=> Nitrite + 6 Ferrocytochrome c + 6 H+ (R05712, EC 1.7.2.2). Catalysed by nitrite reductase (cytochrome c-552): nrfA (BCS7_12210).

This pathway is Nitrogen cycle - Pectobacterium odoriferum.
KEGG pathway pcv01310
Class: Pathway map

This map is essentially the same as map00910 Nitrogen metabolism, but an emphasis here is how chemical compounds are transformed as a biogeochemical cycle and how different microorganisms are involved in specific transformation processes represented by KEGG module M numbers. They include: nitrogen fixation of converting atmospheric nitrogen to ammonia by diazotrophs, such as Rhizobium and Klebsiella, nitrification or oxidation of ammonia to nitrite and nitrate by denitrifying bacteria, such as Nitrosospira, denitrification or reduction of nitrate ultimately to molecular nitrogen by denitrifying bacteria, such as Pseudomonas, dissimilatory nitrate reduction from nitrate to ammonia by many bacteria including Enterobacteria, and annamox or anaerobic ammonium oxidation for conversion of nitrite and ammonium ion directly to molecular nitrogen by certain Planctomycetota. In the nitrogen cycle, eukaryotes are involved only in the energy-consuming assimilatory nitrate reduction. More details of organism groups responsible for each transformation step can be viewed from Taxonomy mapping.

## Modules complete in this genome
  Assimilatory nitrate reduction, nitrate => ammonia (M00531)
  Dissimilatory nitrate reduction, nitrate => ammonia (M00530)
